Vitamin B6 metabolism in an organism or community that the file does not name
Subsystem of Leaf187 (apachecolab/GEM-Generation-Pipeline), a genome-scale metabolic model of an organism or community that the file does not name. It holds 4 reactions and 2 genes.

1. Pyridoxine 5-phosphate phosphatase, EC 3.1.3.74
   H_2O + Pyridoxine 5'-phosphate → Phosphate + Pyridoxine  (cytosol)
   Genes: WP_023467358.1 or WP_052017155.1

2. Pyridoxine kinase, EC 2.7.1.35
   ATP + Pyridoxine → ADP + H+ + Pyridoxine 5'-phosphate  (cytosol)

3. Pyridoxal kinase
   ATP + Pyridoxal → ADP + H+ + Pyridoxal 5'-phosphate  (cytosol)

4. Pyridoxal 5-phosphate phosphatase, EC 3.1.3.74
   H_2O + Pyridoxal 5'-phosphate → Phosphate + Pyridoxal  (cytosol)
   Genes: WP_023467358.1 or WP_052017155.1